One subsystem of iCre1355_auto (pramotec/GSMN_chlamy), a genome-scale metabolic model of Chlamydomonas reinhardtii: 12 reactions.

reaction | equation | compartment | EC | gene rule | PMID
spectral decomposition of solar light measured from Earth's surface | photon (380 to 750 nm, visible spectrum) [extra-organism] -> 4.26984e-05 photon (281 to 306 nm, UVB) [cytosol] + 0.0882531 photon (406 to 454 nm, indigo/blue) [thylakoid Lumen] + 0.187391 photon (378 to 482 nm, violet/blue) [thylakoid Lumen] + 0.114958 photon (417 to 472 nm, indigo/blue) [chloroplast] + 0.195815 photon (451 to 526 nm, blue/green) [eyespot] + 0.185664 photon (608 to 666 nm, orange/red) [chloroplast] + 0.0836165 photon (659 to 684 nm, red) [thylakoid Lumen] + 0.0944049 photon (662 to 691 nm, red) [thylakoid Lumen] | several | - | - | - Closed in the default model.
spectral decomposition of solar light measured from outer space | photon (380 to 750 nm, visible spectrum) [extra-organism] -> 0.00912663 photon (281 to 306 nm, UVB) [cytosol] + 0.107054 photon (406 to 454 nm, indigo/blue) [thylakoid Lumen] + 0.224062 photon (378 to 482 nm, violet/blue) [thylakoid Lumen] + 0.133592 photon (417 to 472 nm, indigo/blue) [chloroplast] + 0.209677 photon (451 to 526 nm, blue/green) [eyespot] + 0.171752 photon (608 to 666 nm, orange/red) [chloroplast] + 0.0728979 photon (659 to 684 nm, red) [thylakoid Lumen] + 0.0843155 photon (662 to 691 nm, red) [thylakoid Lumen] | several | - | - | - Closed in the default model.
spectral decomposition of 60W incandescent light bulb | photon (380 to 750 nm, visible spectrum) [extra-organism] -> 1.65225e-05 photon (281 to 306 nm, UVB) [cytosol] + 0.00999388 photon (406 to 454 nm, indigo/blue) [thylakoid Lumen] + 0.0246023 photon (378 to 482 nm, violet/blue) [thylakoid Lumen] + 0.0162762 photon (417 to 472 nm, indigo/blue) [chloroplast] + 0.053691 photon (451 to 526 nm, blue/green) [eyespot] + 0.229913 photon (608 to 666 nm, orange/red) [chloroplast] + 0.127541 photon (659 to 684 nm, red) [thylakoid Lumen] + 0.152917 photon (662 to 691 nm, red) [thylakoid Lumen] | several | - | - | - Closed in the default model.
spectral decomposition of 18W warm white fluorescent light bulb | photon (380 to 750 nm, visible spectrum) [extra-organism] -> 0.0226083 photon (281 to 306 nm, UVB) [cytosol] + 0.152956 photon (406 to 454 nm, indigo/blue) [thylakoid Lumen] + 0.231224 photon (378 to 482 nm, violet/blue) [thylakoid Lumen] + 0.152106 photon (417 to 472 nm, indigo/blue) [chloroplast] + 0.110378 photon (451 to 526 nm, blue/green) [eyespot] + 0.159332 photon (608 to 666 nm, orange/red) [chloroplast] + 0.0351273 photon (659 to 684 nm, red) [thylakoid Lumen] + 0.037872 photon (662 to 691 nm, red) [thylakoid Lumen] | several | - | - | - Closed in the default model.
spectral decomposition of 215W cool white fluorescent light bulb | photon (380 to 750 nm, visible spectrum) [extra-organism] -> 9.86916e-05 photon (281 to 306 nm, UVB) [cytosol] + 0.0979155 photon (406 to 454 nm, indigo/blue) [thylakoid Lumen] + 0.15074 photon (378 to 482 nm, violet/blue) [thylakoid Lumen] + 0.107797 photon (417 to 472 nm, indigo/blue) [chloroplast] + 0.111377 photon (451 to 526 nm, blue/green) [eyespot] + 0.194659 photon (608 to 666 nm, orange/red) [chloroplast] + 0.0307226 photon (659 to 684 nm, red) [thylakoid Lumen] + 0.0313578 photon (662 to 691 nm, red) [thylakoid Lumen] | several | - | - | - Closed in the default model.
spectral decomposition of metal halide lamp | photon (380 to 750 nm, visible spectrum) [extra-organism] -> 0.12093 photon (406 to 454 nm, indigo/blue) [thylakoid Lumen] + 0.191655 photon (378 to 482 nm, violet/blue) [thylakoid Lumen] + 0.134004 photon (417 to 472 nm, indigo/blue) [chloroplast] + 0.190838 photon (451 to 526 nm, blue/green) [eyespot] + 0.119049 photon (608 to 666 nm, orange/red) [chloroplast] + 0.0401929 photon (659 to 684 nm, red) [thylakoid Lumen] + 0.0452113 photon (662 to 691 nm, red) [thylakoid Lumen] | several | - | - | - Closed in the default model.
spectral decomposition of high pressure sodium lamp | photon (380 to 750 nm, visible spectrum) [extra-organism] -> 0.0151965 photon (406 to 454 nm, indigo/blue) [thylakoid Lumen] + 0.0328055 photon (378 to 482 nm, violet/blue) [thylakoid Lumen] + 0.02772 photon (417 to 472 nm, indigo/blue) [chloroplast] + 0.0581938 photon (451 to 526 nm, blue/green) [eyespot] + 0.242893 photon (608 to 666 nm, orange/red) [chloroplast] + 0.0514568 photon (659 to 684 nm, red) [thylakoid Lumen] + 0.0536969 photon (662 to 691 nm, red) [thylakoid Lumen] | several | - | - | - Closed in the default model.
spectral decomposition of growth room | photon (380 to 750 nm, visible spectrum) [extra-organism] -> 4.11266e-05 photon (281 to 306 nm, UVB) [cytosol] + 0.0754123 photon (406 to 454 nm, indigo/blue) [thylakoid Lumen] + 0.117406 photon (378 to 482 nm, violet/blue) [thylakoid Lumen] + 0.0830332 photon (417 to 472 nm, indigo/blue) [chloroplast] + 0.0941283 photon (451 to 526 nm, blue/green) [eyespot] + 0.20333 photon (608 to 666 nm, orange/red) [chloroplast] + 0.0570026 photon (659 to 684 nm, red) [thylakoid Lumen] + 0.0643077 photon (662 to 691 nm, red) [thylakoid Lumen] | several | - | - | - Closed in the default model.
spectral decomposition of white LED | photon (380 to 750 nm, visible spectrum) [extra-organism] -> 0.000222204 photon (281 to 306 nm, UVB) [cytosol] + 0.00711767 photon (406 to 454 nm, indigo/blue) [thylakoid Lumen] + 0.0459156 photon (378 to 482 nm, violet/blue) [thylakoid Lumen] + 0.0273521 photon (417 to 472 nm, indigo/blue) [chloroplast] + 0.151853 photon (451 to 526 nm, blue/green) [eyespot] + 0.256809 photon (608 to 666 nm, orange/red) [chloroplast] + 0.0703213 photon (659 to 684 nm, red) [thylakoid Lumen] + 0.0753153 photon (662 to 691 nm, red) [thylakoid Lumen] | several | - | - | - Closed in the default model.
spectral decomposition of red LED array (653nm) | photon (380 to 750 nm, visible spectrum) [extra-organism] -> 0.870291 photon (608 to 666 nm, orange/red) [chloroplast] + 0.274325 photon (659 to 684 nm, red) [thylakoid Lumen] + 0.195494 photon (662 to 691 nm, red) [thylakoid Lumen] | several | - | - | - Closed in the default model.
spectral decomposition of red LED (674nm) | photon (380 to 750 nm, visible spectrum) [extra-organism] -> 0.265728 photon (608 to 666 nm, orange/red) [chloroplast] + 0.660147 photon (659 to 684 nm, red) [thylakoid Lumen] + 0.725321 photon (662 to 691 nm, red) [thylakoid Lumen] | several | - | - | - Closed in the default model.
spectral decomposition of design growth | photon (380 to 750 nm, visible spectrum) [extra-organism] -> 0.220794 photon (608 to 666 nm, orange/red) [chloroplast] + 0.638343 photon (659 to 684 nm, red) [thylakoid Lumen] + 0.733622 photon (662 to 691 nm, red) [thylakoid Lumen] | several | - | - | -

Subsystem: Spectral decomposition